Glycolysis / Gluconeogenesis in Frankia alni ACN14a
Subsystem of KBase model GCF_000058485.1, a genome-scale metabolic model of Frankia alni ACN14a. It holds 19 reactions and 50 genes.
The model file names no subsystems; reactions are grouped by the subsystem or pathway that their identifiers have in BiGG, VMH, KEGG or MetaCyc, so a group may be only a fragment of its pathway.

- NAD + Phosphate + Glyceraldehyde3-phosphate <-> NADH + H+ + 1,3-Bisphospho-D-glycerate in the cytosol. D-Glyceraldehyde-3-phosphate:NAD+ oxidoreductase(phosphorylating) (EC 1.2.1.12, 1.2.1.59), encoded by FRAAL_RS20060. KEGG R01061.
- ATP + 3-Phosphoglycerate <-> ADP + 1,3-Bisphospho-D-glycerate in the cytosol. ATP:3-phospho-D-glycerate 1-phosphotransferase (EC 2.7.2.3), encoded by FRAAL_RS20055. KEGG R01512.
- H2O + 1,3-Bisphospho-D-glycerate -> Phosphate + H+ + 3-Phosphoglycerate in the cytosol. 3-Phospho-D-glyceroyl phosphate phosphohydrolase (EC 3.6.1.7), encoded by FRAAL_RS25275. KEGG R01515.
- 2-Phospho-D-glycerate <-> 3-Phosphoglycerate in the cytosol. 2-Phospho-D-glycerate 2,3-phosphomutase (EC 5.4.2.1, 5.4.2.11, 5.4.2.12), encoded by FRAAL_RS23560 and FRAAL_RS08410 and FRAAL_RS04140 and FRAAL_RS12440 and FRAAL_RS23205. KEGG R01518.
- Oxaloacetate + GTP -> CO2 + GDP + Phosphoenolpyruvate in the cytosol. GTP:oxaloacetate carboxy-lyase (adding GTP;phosphoenolpyruvate-forming) (EC 4.1.1.32), encoded by FRAAL_RS27055. KEGG R00431.
- ATP + Pyruvate <-> ADP + Phosphoenolpyruvate + H+ in the cytosol. ATP:pyruvate 2-O-phosphotransferase (EC 2.7.1.40), encoded by FRAAL_RS19845. KEGG R00200.
- 2-Phospho-D-glycerate <-> H2O + Phosphoenolpyruvate in the cytosol. 2-phospho-D-glycerate hydro-lyase (phosphoenolpyruvate-forming) (EC 4.2.1.11), encoded by FRAAL_RS27195. KEGG R00658.
- NAD + L-Lactate <-> NADH + Pyruvate + H+ in the cytosol. (S)-Lactate:NAD+ oxidoreductase (EC 1.1.1.27), encoded by FRAAL_RS17965. KEGG R00703.
- Pyruvate + TPP + H+ -> CO2 + 2-Hydroxyethyl-ThPP in the cytosol. pyruvate:thiamin diphosphate acetaldehydetransferase (decarboxylating) (EC 1.2.4.1, 2.2.1.6, 4.1.1.1), encoded by (FRAAL_RS25490 and FRAAL_RS25485) or (FRAAL_RS22020 and FRAAL_RS19765) or (FRAAL_RS18710 and FRAAL_RS00340). KEGG R00014.
- Lipoamide + 2-Hydroxyethyl-ThPP <-> TPP + S-Acetyldihydrolipoamide in the cytosol. 2-(alpha-Hydroxyethyl)thiamine diphosphate:lipoamide (EC 1.2.4.1), encoded by (FRAAL_RS22020 and FRAAL_RS19765) or (FRAAL_RS18710 and FRAAL_RS00340). KEGG R03270.
- Acetyl-CoA + Dihydrolipoamide <-> CoA + S-Acetyldihydrolipoamide in the cytosol. acetyl-CoA:enzyme N6-(dihydrolipoyl)lysine S-acetyltransferase (EC 2.3.1.12), encoded by FRAAL_RS17850 and FRAAL_RS29235. KEGG R02569.
- Glyceraldehyde3-phosphate <-> Glycerone-phosphate in the cytosol. D-glyceraldehyde-3-phosphate aldose-ketose-isomerase (EC 5.3.1.1), encoded by FRAAL_RS20050. KEGG R01015.
- NAD + Ethanol <-> NADH + H+ + Acetaldehyde in the cytosol. Ethanol:NAD+ oxidoreductase (EC 1.1.1.1, 1.1.1.71), encoded by FRAAL_RS21075 and FRAAL_RS16850 and FRAAL_RS26065 and FRAAL_RS23810 and FRAAL_RS17665 and FRAAL_RS14735. KEGG R00754.
- H2O + NAD + Acetaldehyde -> NADH + Acetate + 2 H+ in the cytosol. Acetaldehyde:NAD+ oxidoreductase (EC 1.2.1.3, 1.2.1.5), encoded by FRAAL_RS15525 and FRAAL_RS12640 and FRAAL_RS18010 and FRAAL_RS07535 and FRAAL_RS00920 and FRAAL_RS18705 and FRAAL_RS06055 and FRAAL_RS10330 and FRAAL_RS20745 and FRAAL_RS14730 and FRAAL_RS14890 and FRAAL_RS13885 and FRAAL_RS22990 and FRAAL_RS13635 and FRAAL_RS27800 and FRAAL_RS19300 and FRAAL_RS11470 and FRAAL_RS18340 and FRAAL_RS26535. KEGG R00710.
- ATP + CoA + Acetate <-> PPi + AMP + Acetyl-CoA + H+ in the cytosol. Acetate:CoA ligase (AMP-forming) (EC 6.2.1.1), encoded by FRAAL_RS25625. KEGG R00235.
- Glucose-1-phosphate <-> D-glucose-6-phosphate in the cytosol. alpha-D-Glucose 1-phosphate 1,6-phosphomutase (EC 5.4.2.2, 5.4.2.5), encoded by FRAAL_RS08395. KEGG R08639.
- D-glucose-6-phosphate <-> beta-D-Glucose 6-phosphate in the cytosol. alpha-D-Glucose 6-phosphate ketol-isomerase (EC 5.1.3.15, 5.3.1.9), encoded by FRAAL_RS00260. KEGG R02739.
- beta-D-Glucose 6-phosphate <-> D-fructose-6-phosphate in the cytosol. beta-D-Glucose 6-phosphate ketol-isomerase (EC 5.3.1.9), encoded by FRAAL_RS00260. KEGG R03321.
- D-Glucose <-> beta-D-Glucose in the cytosol. D-glucose 1-epimerase (EC 5.1.3.3), encoded by FRAAL_RS10590. KEGG R01602.

Genes: FRAAL_RS22020, FRAAL_RS19765, FRAAL_RS18710, FRAAL_RS00340, FRAAL_RS19845, FRAAL_RS20060, FRAAL_RS15525, FRAAL_RS12640, FRAAL_RS18010, FRAAL_RS07535, FRAAL_RS00920, FRAAL_RS18705, FRAAL_RS06055, FRAAL_RS10330, FRAAL_RS20745, FRAAL_RS14730, FRAAL_RS14890, FRAAL_RS13885, FRAAL_RS22990, FRAAL_RS13635, FRAAL_RS27800, FRAAL_RS19300, FRAAL_RS11470, FRAAL_RS18340, FRAAL_RS26535, FRAAL_RS27055, FRAAL_RS00260, FRAAL_RS17965, FRAAL_RS20050, FRAAL_RS17850, FRAAL_RS29235, FRAAL_RS20055, FRAAL_RS23560, FRAAL_RS08410, FRAAL_RS04140, FRAAL_RS12440, FRAAL_RS23205, FRAAL_RS25275, FRAAL_RS21075, FRAAL_RS16850, FRAAL_RS26065, FRAAL_RS23810, FRAAL_RS17665, FRAAL_RS14735, FRAAL_RS25490, FRAAL_RS25485, FRAAL_RS27195, FRAAL_RS25625, FRAAL_RS08395, FRAAL_RS10590